Pathway: Metabolic pathways - Aquarana catesbeiana (American bullfrog) (part 3 of 12)
KEGG pathway acat01100
Organism: Aquarana catesbeiana (American bullfrog) (Eukaryotes > Animals > Amphibians > Anura)
Genes are placed on KEGG's reference pathway by orthology. The organism may not use every step.

Ubiquinone biosynthesis, eukaryotes, 4-hydroxybenzoate + polyprenyl-PP => ubiquinone (module M00128, complete in this genome)
(1) 4-Hydroxybenzoate + all-trans-Polyprenyl diphosphate <=> 4-Hydroxy-3-polyprenylbenzoate. all-trans-Polyprenyl diphosphate + 4-Hydroxybenzoate <=> 4-Hydroxy-3-polyprenylbenzoate + Diphosphate (R05000, EC 2.5.1.39). Catalysed by 4-hydroxybenzoate polyprenyltransferase: COQ2 (141129302).
(2) 4-Hydroxy-3-polyprenylbenzoate <=> 3,4-Dihydroxy-5-polyprenylbenzoate. 4-Hydroxy-3-polyprenylbenzoate + 2 Reduced [2Fe-2S] ferredoxin + Oxygen + 2 H+ <=> 3,4-Dihydroxy-5-polyprenylbenzoate + 2 Oxidized [2Fe-2S] ferredoxin + H2O (R08770, EC 1.14.15.45). Catalysed by 4-hydroxy-3-polyprenylbenzoate 5-hydroxylase / 2-methoxy-6-polyprenylphenol 4-hydroxylase: COQ6 (141117760).
(3) 3,4-Dihydroxy-5-polyprenylbenzoate <=> 3-Methoxy-4-hydroxy-5-polyprenylbenzoate. 3,4-Dihydroxy-5-polyprenylbenzoate + S-Adenosyl-L-methionine <=> 3-Methoxy-4-hydroxy-5-polyprenylbenzoate + S-Adenosyl-L-homocysteine (R08771, EC 2.1.1.114). Catalysed by polyprenyldihydroxybenzoate methyltransferase / 3-demethylubiquinol 3-O-methyltransferase: COQ3 (141140133).
(4) 3-Methoxy-4-hydroxy-5-polyprenylbenzoate <=> 2-Polyprenyl-6-methoxyphenol. 3-Methoxy-4-hydroxy-5-polyprenylbenzoate <=> 2-Polyprenyl-6-methoxyphenol + CO2 (R08772, EC 4.1.1.130). Catalysed by 4-hydroxy-3-methoxy-5-polyprenylbenzoate decarboxylase: COQ4 (141108383).
(5) 2-Polyprenyl-6-methoxyphenol <=> 2-Methoxy-6-all-trans-polyprenyl-1,4-benzoquinol. 2-Polyprenyl-6-methoxyphenol + 2 Reduced [2Fe-2S] ferredoxin + Oxygen + 2 H+ <=> 2-Methoxy-6-all-trans-polyprenyl-1,4-benzoquinol + 2 Oxidized [2Fe-2S] ferredoxin + H2O (R13426, EC 1.14.15.46). Catalysed by 4-hydroxy-3-polyprenylbenzoate 5-hydroxylase / 2-methoxy-6-polyprenylphenol 4-hydroxylase: COQ6.
(6) 2-Methoxy-6-all-trans-polyprenyl-1,4-benzoquinol <=> 5-Methoxy-2-methyl-3-(all-trans-polyprenyl)benzene-1,4-diol. S-Adenosyl-L-methionine + 2-Methoxy-6-all-trans-polyprenyl-1,4-benzoquinol <=> S-Adenosyl-L-homocysteine + 5-Methoxy-2-methyl-3-(all-trans-polyprenyl)benzene-1,4-diol (R09737, EC 2.1.1.201). Catalysed by 2-methoxy-6-polyprenyl-1,4-benzoquinol methylase: COQ5 (141143070).
(7) 5-Methoxy-2-methyl-3-(all-trans-polyprenyl)benzene-1,4-diol => 2-Polyprenyl-3-methyl-6-methoxy-1,4-benzoquinone. Reaction R13456. No gene is listed for this step.
(8) 2-Polyprenyl-3-methyl-6-methoxy-1,4-benzoquinone <=> 2-Polyprenyl-3-methyl-5-hydroxy-6-methoxy-1,4-benzoquinone. 2-Polyprenyl-3-methyl-6-methoxy-1,4-benzoquinone + NADH + Oxygen <=> 2-Polyprenyl-3-methyl-5-hydroxy-6-methoxy-1,4-benzoquinone + NAD+ + H2O (R13408, EC 1.14.13.253). Catalysed by 3-demethoxyubiquinone 3-hydroxylase (NADH): COQ7 (141101784).
(9) 2-Polyprenyl-3-methyl-5-hydroxy-6-methoxy-1,4-benzoquinone <=> Ubiquinone. 2-Polyprenyl-3-methyl-5-hydroxy-6-methoxy-1,4-benzoquinone + S-Adenosyl-L-methionine <=> Ubiquinone + S-Adenosyl-L-homocysteine (R08781, EC 2.1.1.64). Catalysed by polyprenyldihydroxybenzoate methyltransferase / 3-demethylubiquinol 3-O-methyltransferase: COQ3.

Ascorbate biosynthesis, animals, glucose-1P => ascorbate (module M00129, complete in this genome)
(1) D-Glucose 1-phosphate <=> UDP-glucose. UTP + D-Glucose 1-phosphate <=> Diphosphate + UDP-glucose (R00289, EC 2.7.7.9). Catalysed by UTP--glucose-1-phosphate uridylyltransferase: UGP2 (141140731).
(2) UDP-glucose <=> UDP-glucuronate. Reaction R00286 (UGDH), as in step 1 of module M00014.
(3) UDP-glucuronate <=> beta-D-Glucuronoside. Reaction R01383 (141146890, 141148072), as in step 2 of module M00014.
(4) beta-D-Glucuronoside <=> D-Glucuronate. Reaction R01478 (GUSB, KL), as in step 3 of module M00014.
(5) D-Glucuronate <=> L-Gulonate. Reaction R01481 (AKR1A1), as in step 4 of module M00014.
(6) L-Gulonate <=> L-Gulono-1,4-lactone. L-Gulono-1,4-lactone + H2O <=> L-Gulonate (R02933, EC 3.1.1.17). Catalysed by gluconolactonase: RGN (141127803).
(7) L-Gulono-1,4-lactone => Ascorbate. L-Gulono-1,4-lactone + Oxygen <=> L-xylo-Hexulonolactone + Hydrogen peroxide (R03184, EC 1.1.3.8). Catalysed by L-gulonolactone oxidase: 141141116. Then: Ascorbate <=> L-xylo-Hexulonolactone (R00647). Non-enzymatic. Alternatively: L-Gulono-1,4-lactone + Oxygen <=> Ascorbate + Hydrogen peroxide (R10053, EC 1.1.3.8). Catalysed by L-gulonolactone oxidase: 141141116.

C5 isoprenoid biosynthesis, mevalonate pathway (module M00095, complete in this genome)
(1) Acetyl-CoA <=> Acetoacetyl-CoA. Reaction R00238 (ACAT1, ACAT2, ACAA2, HADHB, ACAA1), as in step 28 of module M00087.
(2) Acetoacetyl-CoA + Acetyl-CoA <=> (S)-3-Hydroxy-3-methylglutaryl-CoA. (S)-3-Hydroxy-3-methylglutaryl-CoA + CoA <=> Acetyl-CoA + H2O + Acetoacetyl-CoA (R01978, EC 2.3.3.10). Catalysed by hydroxymethylglutaryl-CoA synthase: HMGCS1 (141132917).
(3) (S)-3-Hydroxy-3-methylglutaryl-CoA <=> (R)-Mevalonate. (R)-Mevalonate + CoA + 2 NADP+ <=> (S)-3-Hydroxy-3-methylglutaryl-CoA + 2 NADPH + 2 H+ (R02082, EC 1.1.1.34). Catalysed by hydroxymethylglutaryl-CoA reductase (NADPH): HMGCR (141134608).
(4) (R)-Mevalonate <=> (R)-5-Phosphomevalonate. ATP + (R)-Mevalonate <=> ADP + (R)-5-Phosphomevalonate (R02245, EC 2.7.1.36). Catalysed by mevalonate kinase: MVK (141144244).
(5) (R)-5-Phosphomevalonate <=> (R)-5-Diphosphomevalonate. ATP + (R)-5-Phosphomevalonate <=> ADP + (R)-5-Diphosphomevalonate (R03245, EC 2.7.4.2). Catalysed by phosphomevalonate kinase: PMVK (141117459).
(6) (R)-5-Diphosphomevalonate <=> Isopentenyl diphosphate. ATP + (R)-5-Diphosphomevalonate <=> ADP + Orthophosphate + Isopentenyl diphosphate + CO2 (R01121, EC 4.1.1.33). Catalysed by diphosphomevalonate decarboxylase: MVD (141112698).
(7) Isopentenyl diphosphate <=> Dimethylallyl diphosphate (R01123, EC 5.3.3.2). Catalysed by isopentenyl-diphosphate Delta-isomerase: IDI1 (141144331).

Purine degradation, xanthine => urea (module M00546, complete in this genome)
(1) Xanthine <=> Urate. Xanthine + NAD+ + H2O <=> Urate + NADH + H+ (R02103, EC 1.17.1.4). Catalysed by xanthine dehydrogenase/oxidase: XDH (141140792). Alternatively: Xanthine + H2O + Oxygen <=> Urate + Hydrogen peroxide (R02107, EC 1.17.3.2). Catalysed by xanthine dehydrogenase/oxidase: XDH.
(2) Urate <=> 5-Hydroxyisourate. Urate + Oxygen + H2O <=> 5-Hydroxyisourate + Hydrogen peroxide (R02106, EC 1.7.3.3). Catalysed by urate oxidase: 141103734.
(3) 5-Hydroxyisourate <=> 5-Hydroxy-2-oxo-4-ureido-2,5-dihydro-1H-imidazole-5-carboxylate. 5-Hydroxyisourate + H2O <=> 5-Hydroxy-2-oxo-4-ureido-2,5-dihydro-1H-imidazole-5-carboxylate (R06601, EC 3.5.2.17). Catalysed by 5-hydroxyisourate hydrolase: 141112049.
(4) 5-Hydroxy-2-oxo-4-ureido-2,5-dihydro-1H-imidazole-5-carboxylate <=> (S)-Allantoin. 5-Hydroxy-2-oxo-4-ureido-2,5-dihydro-1H-imidazole-5-carboxylate <=> (S)-Allantoin + CO2 (R06604, EC 4.1.1.97). Catalysed by 2-oxo-4-hydroxy-4-carboxy-5-ureidoimidazoline decarboxylase: URAD (141127162).
(5) (S)-Allantoin <=> Allantoate. (S)-Allantoin + H2O <=> Allantoate (R02425, EC 3.5.2.5). Catalysed by allantoinase: 141139516.
(6) Allantoate <=> Urea. Allantoate + H2O <=> (S)-Ureidoglycolate + Urea (R02422, EC 3.5.3.4). Catalysed by allantoicase: ALLC (141139390).

Steroid hormone biosynthesis, cholesterol => pregnenolone => progesterone (module M00107, complete in this genome)
(1) Cholesterol <=> 20alpha-Hydroxycholesterol. Cholesterol + Oxygen + 2 H+ + 2 Reduced adrenal ferredoxin <=> 20alpha-Hydroxycholesterol + H2O + 2 Oxidized adrenal ferredoxin (R01454, EC 1.14.15.6). Catalysed by cholesterol monooxygenase (side-chain-cleaving): CYP11A1 (141131605).
(2) 20alpha-Hydroxycholesterol <=> 20alpha,22beta-Dihydroxycholesterol. 20alpha-Hydroxycholesterol + Oxygen + 2 Reduced adrenal ferredoxin + 2 H+ <=> 20alpha,22beta-Dihydroxycholesterol + H2O + 2 Oxidized adrenal ferredoxin (R04854, EC 1.14.15.6). Catalysed by cholesterol monooxygenase (side-chain-cleaving): CYP11A1.
(3) From the substrate of step 1: Cholesterol <=> 22(R)-Hydroxycholesterol. Cholesterol + Oxygen + 2 Reduced adrenal ferredoxin + 2 H+ <=> 22(R)-Hydroxycholesterol + H2O + 2 Oxidized adrenal ferredoxin (R02723, EC 1.14.15.6). Catalysed by cholesterol monooxygenase (side-chain-cleaving): CYP11A1.
(4) 22(R)-Hydroxycholesterol <=> 20alpha,22beta-Dihydroxycholesterol. 22(R)-Hydroxycholesterol + Oxygen + 2 Reduced adrenal ferredoxin + 2 H+ <=> 20alpha,22beta-Dihydroxycholesterol + H2O + 2 Oxidized adrenal ferredoxin (R04855, EC 1.14.15.6). Catalysed by cholesterol monooxygenase (side-chain-cleaving): CYP11A1.
(5) 20alpha,22beta-Dihydroxycholesterol <=> Pregnenolone. 20alpha,22beta-Dihydroxycholesterol + Oxygen + 2 Reduced adrenal ferredoxin + 2 H+ <=> 4-Methylpentanal + Pregnenolone + 2 H2O + 2 Oxidized adrenal ferredoxin (R03933, EC 1.14.15.6). Catalysed by cholesterol monooxygenase (side-chain-cleaving): CYP11A1.
(6) Pregnenolone <=> Progesterone. Pregnenolone + NAD+ <=> Progesterone + NADH + H+ (R02216, EC 1.1.1.145, 5.3.3.1). Catalysed by 3beta-hydroxy-Delta5-steroid dehydrogenase / steroid Delta-isomerase: HSD3B1.

C19/C18-Steroid hormone biosynthesis, pregnenolone => androstenedione => estrone (module M00110, complete in this genome)
(1) Pregnenolone <=> 17alpha-Hydroxypregnenolone. Reaction R03783 (CYP17A1), as in step 1 of module M00977.
(2) 17alpha-Hydroxypregnenolone <=> Dehydroepiandrosterone. 17alpha-Hydroxypregnenolone + [Reduced NADPH---hemoprotein reductase] + Oxygen <=> Dehydroepiandrosterone + Acetate + [Oxidized NADPH---hemoprotein reductase] + H2O (R08517, EC 1.14.14.32). Catalysed by steroid 17alpha-monooxygenase / 17alpha-hydroxyprogesterone deacetylase: CYP17A1.
(3) Dehydroepiandrosterone <=> Androstenedione. Dehydroepiandrosterone + NAD+ <=> Androstenedione + NADH + H+ (R01837, EC 1.1.1.145, 5.3.3.1). Catalysed by 3beta-hydroxy-Delta5-steroid dehydrogenase / steroid Delta-isomerase: HSD3B1.
(4) Androstenedione <=> 19-Hydroxyandrost-4-ene-3,17-dione. Androstenedione + [Reduced NADPH---hemoprotein reductase] + Oxygen <=> 19-Hydroxyandrost-4-ene-3,17-dione + [Oxidized NADPH---hemoprotein reductase] + H2O (R01840, EC 1.14.14.14). Catalysed by aromatase: CYP19A1 (141131429).
(5) 19-Hydroxyandrost-4-ene-3,17-dione <=> 19-Oxoandrost-4-ene-3,17-dione. 19-Hydroxyandrost-4-ene-3,17-dione + [Reduced NADPH---hemoprotein reductase] + Oxygen <=> 19-Oxoandrost-4-ene-3,17-dione + [Oxidized NADPH---hemoprotein reductase] + 2 H2O (R04759, EC 1.14.14.14). Catalysed by aromatase: CYP19A1.
(6) 19-Oxoandrost-4-ene-3,17-dione <=> Estrone. 19-Oxoandrost-4-ene-3,17-dione + Oxygen + [Reduced NADPH---hemoprotein reductase] <=> Estrone + Formate + [Oxidized NADPH---hemoprotein reductase] + H2O (R02351, EC 1.14.14.14). Catalysed by aromatase: CYP19A1.

Pyrimidine degradation, uracil => beta-alanine, thymine => 3-aminoisobutanoate (module M00046, complete in this genome)
(1) Uracil <=> 5,6-Dihydrouracil. 5,6-Dihydrouracil + NADP+ <=> Uracil + NADPH + H+ (R00978, EC 1.3.1.2). Catalysed by dihydropyrimidine dehydrogenase (NADP+): DPYD (141103468).
(2) 5,6-Dihydrouracil <=> 3-Ureidopropionate. 5,6-Dihydrouracil + H2O <=> 3-Ureidopropionate (R02269, EC 3.5.2.2). Catalysed by dihydropyrimidinase: DPYS (141145432).
(3) 3-Ureidopropionate <=> beta-Alanine. 3-Ureidopropionate + H2O <=> beta-Alanine + CO2 + Ammonia (R00905, EC 3.5.1.6). Catalysed by beta-ureidopropionase: UPB1 (141142226).
(4) New starting compound: Thymine <=> (R)-5,6-Dihydrothymine. (R)-5,6-Dihydrothymine + NADP+ <=> Thymine + NADPH + H+ (R01415, EC 1.3.1.2). Catalysed by dihydropyrimidine dehydrogenase (NADP+): DPYD.
(5) (R)-5,6-Dihydrothymine <=> (R)-3-Ureidoisobutyrate. (R)-5,6-Dihydrothymine + H2O <=> (R)-3-Ureidoisobutyrate (R03055, EC 3.5.2.2). Catalysed by dihydropyrimidinase: DPYS.
(6) (R)-3-Ureidoisobutyrate <=> (R)-3-Amino-2-methylpropanoate. (R)-3-Ureidoisobutyrate + H2O <=> (R)-3-Amino-2-methylpropanoate + CO2 + Ammonia (R04666, EC 3.5.1.6). Catalysed by beta-ureidopropionase: UPB1.

Tryptophan metabolism, tryptophan => kynurenine => 2-aminomuconate (module M00038, complete in this genome)
(1) L-Tryptophan <=> L-Formylkynurenine. L-Tryptophan + Oxygen <=> L-Formylkynurenine (R00678, EC 1.13.11.11, 1.13.11.52). Catalysed by tryptophan 2,3-dioxygenase: TDO2 (141112658); indoleamine 2,3-dioxygenase: IDO2 (141133078).
(2) L-Formylkynurenine <=> L-Kynurenine. L-Formylkynurenine + H2O <=> Formate + L-Kynurenine (R01959, EC 3.5.1.9). Catalysed by arylformamidase: AFMID (141113675).
(3) L-Kynurenine <=> 3-Hydroxy-L-kynurenine. Reaction R01960. No gene is listed for this step.
(4) 3-Hydroxy-L-kynurenine <=> 3-Hydroxyanthranilate. 3-Hydroxy-L-kynurenine + H2O <=> 3-Hydroxyanthranilate + L-Alanine (R02668, EC 3.7.1.3). Catalysed by kynureninase: KYNU (141147116).
(5) 3-Hydroxyanthranilate <=> 2-Amino-3-carboxymuconate semialdehyde. 3-Hydroxyanthranilate + Oxygen <=> 2-Amino-3-carboxymuconate semialdehyde (R02665, EC 1.13.11.6). Catalysed by 3-hydroxyanthranilate 3,4-dioxygenase: HAAO (141140910).
(6) 2-Amino-3-carboxymuconate semialdehyde <=> 2-Aminomuconate semialdehyde. 2-Amino-3-carboxymuconate semialdehyde <=> 2-Aminomuconate semialdehyde + CO2 (R04323, EC 4.1.1.45). Catalysed by aminocarboxymuconate-semialdehyde decarboxylase: ACMSD (141147149).
(7) 2-Aminomuconate semialdehyde <=> 2-Aminomuconate. 2-Aminomuconate semialdehyde + NAD+ + H2O <=> 2-Aminomuconate + H+ + NADH (R03889, EC 1.2.1.32). Catalysed by aminomuconate-semialdehyde dehydrogenase: ALDH8A1 (141140299).

Pyrimidine deoxyribonucleotide biosynthesis, UDP => dTTP (module M00938, complete in this genome)
(1) UDP <=> dUDP. Reaction R02018 (RRM1, RRM2), as in step 7 of module M00053.
(2) dUDP <=> dUTP. Reaction R02331 (141102588, NME7, NME6, 141148468, NME4, NME3, AK9), as in step 8 of module M00053.
(3) dUTP <=> dUMP. dUTP + H2O <=> dUMP + Diphosphate (R02100, EC 3.6.1.23). Catalysed by dUTP diphosphatase: DUT (141131420).
(4) dUMP <=> dTMP. dUMP + 5,10-Methylenetetrahydrofolate <=> Dihydrofolate + dTMP (R02101, EC 2.1.1.45). Catalysed by thymidylate synthase: TYMS (141145095).
(5) dTMP <=> dTDP. ATP + dTMP <=> ADP + dTDP (R02094, EC 2.7.4.9). Catalysed by dTMP kinase: DTYMK (141139529).
(6) dTDP <=> dTTP. ATP + dTDP <=> ADP + dTTP (R02093, EC 2.7.4.6). Catalysed by nucleoside-diphosphate kinase: 141102588, NME7, NME6, 141148468, NME4, NME3; adenylate/nucleoside-diphosphate kinase: AK9.

NAD biosynthesis, tryptophan => quinolinate => NAD (module M00912, complete in this genome)
(1) L-Tryptophan <=> L-Formylkynurenine. Reaction R00678 (TDO2, IDO2), as in step 1 of module M00038.
(2) L-Formylkynurenine <=> L-Kynurenine. Reaction R01959 (AFMID), as in step 2 of module M00038.
(3) L-Kynurenine <=> 3-Hydroxy-L-kynurenine. Reaction R01960. No gene is listed for this step.
(4) 3-Hydroxy-L-kynurenine <=> 3-Hydroxyanthranilate. Reaction R02668 (KYNU), as in step 4 of module M00038.
(5) 3-Hydroxyanthranilate <=> 2-Amino-3-carboxymuconate semialdehyde. Reaction R02665 (HAAO), as in step 5 of module M00038.
(6) 2-Amino-3-carboxymuconate semialdehyde <=> Quinolinate. Quinolinate + H2O <=> 2-Amino-3-carboxymuconate semialdehyde (R04293). Non-enzymatic.
(7) Quinolinate <=> Nicotinate D-ribonucleotide. Nicotinate D-ribonucleotide + Diphosphate + CO2 <=> Quinolinate + 5-Phospho-alpha-D-ribose 1-diphosphate (R03348, EC 2.4.2.19). Catalysed by nicotinate-nucleotide pyrophosphorylase (carboxylating): QPRT (141147468).
(8) Nicotinate D-ribonucleotide <=> Deamino-NAD+. Reaction R03005. No gene is listed for this step.
(9) Deamino-NAD+ <=> NAD+. ATP + Deamino-NAD+ + L-Glutamine + H2O <=> AMP + Diphosphate + NAD+ + L-Glutamate (R00257, EC 6.3.5.1). Catalysed by NAD+ synthase (glutamine-hydrolysing): NADSYN1 (141139876).

C19-Steroid hormone biosynthesis, pregnenolone => testosterone => dihydrotestosterone (module M00976, complete in this genome)
(1) Pregnenolone <=> 17alpha-Hydroxypregnenolone. Reaction R03783 (CYP17A1), as in step 1 of module M00977.
(2) 17alpha-Hydroxypregnenolone <=> Dehydroepiandrosterone. Reaction R08517 (CYP17A1), as in step 2 of module M00110.
(3) Dehydroepiandrosterone <=> Androstenedione. Reaction R01837 (HSD3B1), as in step 3 of module M00110.
(4) Androstenedione <=> Testosterone. Testosterone + NAD+ <=> Androstenedione + NADH + H+ (R01836, EC 1.1.1.239, 1.1.1.51). Catalysed by aldo-keto reductase family 1 member C3: 141132855; 17beta-estradiol 17-dehydrogenase / 3alpha(17beta)-hydroxysteroid dehydrogenase (NAD+): HSD17B2 (141112829); 17beta-estradiol 17-dehydrogenase / all-trans-retinol dehydrogenase (NAD+) / 3alpha(17beta)-hydroxysteroid dehydrogenase (NAD+): 141127427; 17beta-estradiol 17-dehydrogenase / 3alpha(17beta)-hydroxysteroid dehydrogenase (NAD+) / 3-oxoacyl-[acyl-carrier protein] reductase alpha subunit: HSD17B8 (141107458). Alternatively: Testosterone + NADP+ <=> Androstenedione + NADPH + H+ (R01838, EC 1.1.1.51, 1.1.1.64). Catalysed by aldo-keto reductase family 1 member C3: 141132855; testosterone 17beta-dehydrogenase (NADP+): HSD17B3.
(5) Testosterone <=> Dihydrotestosterone. Dihydrotestosterone + NADP+ <=> Testosterone + NADPH + H+ (R02497, EC 1.3.1.22). Catalysed by 3-oxo-5-alpha-steroid 4-dehydrogenase 1: SRD5A1; 3-oxo-5-alpha-steroid 4-dehydrogenase 2: SRD5A2 (141141570); 3-oxo-5-alpha-steroid 4-dehydrogenase 3 / polyprenol reductase: SRD5A3 (141114937).

Urea cycle (module M00029, complete in this genome)
(1) Ammonia <=> Carbamoyl phosphate. 2 ATP + Ammonia + CO2 + H2O <=> 2 ADP + Orthophosphate + Carbamoyl phosphate (R00149, EC 6.3.4.16). Catalysed by carbamoyl-phosphate synthase (ammonia): CPS1 (141146854).
(2) Carbamoyl phosphate + L-Ornithine <=> L-Citrulline. Carbamoyl phosphate + L-Ornithine <=> Orthophosphate + L-Citrulline (R01398, EC 2.1.3.3). Catalysed by ornithine carbamoyltransferase: OTC (141128808).
(3) L-Citrulline + L-Aspartate <=> N-(L-Arginino)succinate. ATP + L-Citrulline + L-Aspartate <=> AMP + Diphosphate + N-(L-Arginino)succinate (R01954, EC 6.3.4.5). Catalysed by argininosuccinate synthase: ASS1 (141108660).
(4) N-(L-Arginino)succinate <=> L-Arginine + Fumarate. N-(L-Arginino)succinate <=> Fumarate + L-Arginine (R01086, EC 4.3.2.1). Catalysed by argininosuccinate lyase: ASL (141128056).
(5) L-Arginine <=> L-Ornithine + Urea. L-Arginine + H2O <=> L-Ornithine + Urea (R00551, EC 3.5.3.1). Catalysed by arginase: ARG2 (141117722), ARG1 (141140281).

Pyrimidine ribonucleotide biosynthesis, UMP => UDP/UTP,CDP/CTP (module M00052, complete in this genome)
(1) UMP <=> UDP. ATP + UMP <=> ADP + UDP (R00158, EC 2.7.4.14). Catalysed by UMP-CMP kinase: CMPK1 (141103695).
(2) UDP <=> UTP. ATP + UDP <=> ADP + UTP (R00156, EC 2.7.4.6). Catalysed by nucleoside-diphosphate kinase: 141102588, NME7, NME6, 141148468, NME4, NME3; adenylate/nucleoside-diphosphate kinase: AK9.
(3) UTP <=> CTP. ATP + UTP + Ammonia <=> ADP + Orthophosphate + CTP (R00571, EC 6.3.4.2). Catalysed by CTP synthase: CTPS1 (141128749), CTPS2 (141129117). Alternatively: ATP + UTP + L-Glutamine + H2O <=> ADP + Orthophosphate + CTP + L-Glutamate (R00573, EC 6.3.4.2). Catalysed by CTP synthase: CTPS1, CTPS2.
(4) CTP <=> CDP. ATP + CDP <=> ADP + CTP (R00570, EC 2.7.4.6). Catalysed by nucleoside-diphosphate kinase: 141102588, NME7, NME6, 141148468, NME4, NME3; adenylate/nucleoside-diphosphate kinase: AK9.

O-glycan biosynthesis, mucin type core (module M00056, complete in this genome)
(1) [Protein]-L-serine + UDP-N-acetyl-D-galactosamine <=> Tn antigen. UDP-N-acetyl-D-galactosamine + [Protein]-L-serine <=> UDP + Tn antigen (R05907, EC 2.4.1.41). Catalysed by polypeptide N-acetylgalactosaminyltransferase: GALNT18 (141111880), GALNTL6 (141113354), GALNT7 (141113359), GALNT16 (141117339), GALNT6 (141127360), GALNT17 (141128045), GALNT10 (141132578), GALNT2 (141140596), GALNT14 (141140788), GALNT9 (141140817), GALNT11 (141144360), GALNT15 (141144474), GALNT4 (141144761), GALNT12 (141144765), GALNT1 (141144779), GALNT3 (141147037), GALNT5 (141147074), GALNT13 (141147079).
(2) Tn antigen <=> Thomsen-Friedenreich antigen. UDP-D-galactose + Tn antigen <=> UDP + Thomsen-Friedenreich antigen (R05908, EC 2.4.1.122). Catalysed by glycoprotein-N-acetylgalactosamine 3-beta-galactosyltransferase: 141127386; C1GALT1-specific chaperone 1: C1GALT1C1 (141108151).
(3) Thomsen-Friedenreich antigen <=> (Gal)1 (GalNAc)1 (GlcNAc)1 (Ser/Thr)1. UDP-N-acetyl-D-glucosamine + Thomsen-Friedenreich antigen <=> UDP + G00025 (R05912, EC 2.4.1.102). Catalysed by beta-1,3-galactosyl-O-glycosyl-glycoprotein beta-1,6-N-acetylglucosaminyltransferase: GCNT1 (141147055); beta-1,6-N-acetylglucosaminyltransferase 4: GCNT4 (141134640).
(4) From the product of step 1: Tn antigen <=> (GalNAc)1 (GlcNAc)1 (Ser/Thr)1. UDP-N-acetyl-D-glucosamine + Tn antigen <=> UDP + G00028 (R05909, EC 2.4.1.147). Catalysed by acetylgalactosaminyl-O-glycosyl-glycoprotein beta-1,3-N-acetylglucosaminyltransferase: 141125684.
(5) (GalNAc)1 (GlcNAc)1 (Ser/Thr)1 <=> (GalNAc)1 (GlcNAc)2 (Ser/Thr)1. Reaction R05915. No gene is listed for this step.
(6) From the product of step 1: Tn antigen <=> (GalNAc)1 (GlcNAc)1 (Ser/Thr)1. UDP-N-acetyl-D-glucosamine + Tn antigen <=> UDP + G00031 (R05910, EC 2.4.1.102). Catalysed by beta-1,3-galactosyl-O-glycosyl-glycoprotein beta-1,6-N-acetylglucosaminyltransferase: GCNT1.

Coenzyme A biosynthesis, pantothenate => CoA (module M00120, complete in this genome)
(1) Pantothenate <=> D-4'-Phosphopantothenate. ATP + Pantothenate <=> ADP + D-4'-Phosphopantothenate (R03018, EC 2.7.1.33). Catalysed by type II pantothenate kinase: PANK1 (141106037), 141120301, PANK3 (141132390).
(2) D-4'-Phosphopantothenate <=> (R)-4'-Phosphopantothenoyl-L-cysteine. ATP + D-4'-Phosphopantothenate + L-Cysteine <=> AMP + Diphosphate + (R)-4'-Phosphopantothenoyl-L-cysteine (R04230, EC 6.3.2.51). Catalysed by phosphopantothenate---cysteine ligase (ATP): PPCS (141111232).
(3) (R)-4'-Phosphopantothenoyl-L-cysteine <=> Pantetheine 4'-phosphate. (R)-4'-Phosphopantothenoyl-L-cysteine <=> Pantetheine 4'-phosphate + CO2 (R03269, EC 4.1.1.36). Catalysed by phosphopantothenoylcysteine decarboxylase: PPCDC (141131550).
(4) Pantetheine 4'-phosphate <=> Dephospho-CoA. ATP + Pantetheine 4'-phosphate <=> Diphosphate + Dephospho-CoA (R03035, EC 2.7.7.3). Catalysed by phosphopantetheine adenylyltransferase / dephospho-CoA kinase: COASY (141114547).
(5) Dephospho-CoA <=> CoA. ATP + Dephospho-CoA <=> ADP + CoA (R00130, EC 2.7.1.24). Catalysed by phosphopantetheine adenylyltransferase / dephospho-CoA kinase: COASY.

Sphingosine biosynthesis (module M00099, complete in this genome)
(1) Palmitoyl-CoA <=> 3-Dehydrosphinganine. Palmitoyl-CoA + L-Serine <=> 3-Dehydrosphinganine + CoA + CO2 (R01281, EC 2.3.1.50). Catalysed by serine palmitoyltransferase: SPTLC2 (141117289), 141140773, 141140774, SPTLC1 (141146090).
(2) 3-Dehydrosphinganine <=> Sphinganine. Sphinganine + NADP+ <=> 3-Dehydrosphinganine + NADPH + H+ (R02978, EC 1.1.1.102). Catalysed by 3-dehydrosphinganine reductase: KDSR (141144851).
(3) Sphinganine <=> Dihydroceramide. Acyl-CoA + Sphinganine <=> CoA + Dihydroceramide (R06517, EC 2.3.1.291, 2.3.1.297, 2.3.1.298, 2.3.1.299). Catalysed by sphingoid base N-stearoyltransferase: CERS1 (141103254); sphingoid base N-palmitoyltransferase: CERS5 (141127036), CERS6 (141147028); very-long-chain ceramide synthase: 141107806, CERS2 (141117417); very-long-chain ceramide synthase / ultra-long-chain ceramide synthase: CERS3 (141131266).
(4) Dihydroceramide <=> N-Acylsphingosine. Dihydroceramide + 2 Ferrocytochrome b5 + Oxygen + 2 H+ <=> N-Acylsphingosine + 2 Ferricytochrome b5 + 2 H2O (R06519, EC 1.14.19.17). Catalysed by sphingolipid 4-desaturase/C4-monooxygenase: 141107959, DEGS2 (141117356), DEGS1 (141140824).
(5) N-Acylsphingosine <=> Sphingosine. N-Acylsphingosine + H2O <=> Fatty acid + Sphingosine (R01494, EC 3.5.1.23). Catalysed by alkaline ceramidase: ACER1 (141108444), ACER2 (141148766); acid ceramidase: ASAH1 (141114288); neutral ceramidase: 141105289.

N-glycan precursor trimming (module M00073, complete in this genome)
(1) (Glc)3 (GlcNAc)2 (Man)9 (Asn)1 <=> (Glc)2 (GlcNAc)2 (Man)9 (Asn)1. H2O + G00009 <=> beta-D-Glucose + G00171 (R05979, EC 3.2.1.106). Catalysed by mannosyl-oligosaccharide glucosidase: MOGS (141129521).
(2) (Glc)2 (GlcNAc)2 (Man)9 (Asn)1 <=> (Glc)1 (GlcNAc)2 (Man)9 (Asn)1. H2O + G00171 <=> D-Glucose + G00010 (R05980, EC 3.2.1.207). Catalysed by mannosyl-oligosaccharide alpha-1,3-glucosidase: GANAB (141112442).
(3) (Glc)1 (GlcNAc)2 (Man)9 (Asn)1 <=> (GlcNAc)2 (Man)9 (Asn)1. H2O + G00010 <=> D-Glucose + G00011 (R05981, EC 3.2.1.207). Catalysed by mannosyl-oligosaccharide alpha-1,3-glucosidase: GANAB.
(4) (GlcNAc)2 (Man)9 (Asn)1 <=> (GlcNAc)2 (Man)8 (Asn)1. H2O + G00011 <=> D-Mannose + G10694 (R06722, EC 3.2.1.209). Catalysed by endoplasmic reticulum Man9GlcNAc2 1,2-alpha-mannosidase: MAN1B1 (141108369).
(5) (GlcNAc)2 (Man)8 (Asn)1 <=> (GlcNAc)2 (Man)5 (Asn)1. G10694 + 3 H2O <=> G00012 + 3 D-Mannose (R12479, EC 3.2.1.113). Catalysed by mannosyl-oligosaccharide alpha-1,2-mannosidase: MAN1C1 (141128259), MAN1A2 (141129478), MAN1A1 (141140238).

Keratan sulfate degradation (module M00079, complete in this genome)
(1) Keratan sulfate <=> (Gal)2 (GlcNAc)2 (S)3. Reaction R07805. No gene is listed for this step.
(2) (Gal)2 (GlcNAc)2 (S)3 <=> (Gal)2 (GlcNAc)2 (S)2. G01945 + H2O <=> G01977 + Sulfate (R07806, EC 3.1.6.4). Catalysed by N-acetylgalactosamine-6-sulfatase: GALNS (141112788).
(3) (Gal)2 (GlcNAc)2 (S)2 <=> (Gal)1 (GlcNAc)2 (S)2. G01977 + H2O <=> G13073 + D-Galactose (R07807, EC 3.2.1.23). Catalysed by beta-galactosidase: GLB1 (141144701).
(4) (Gal)1 (GlcNAc)2 (S)2 <=> (Gal)1 (GlcNAc)2 (S)1. G13073 + H2O <=> G13074 + Sulfate (R07808, EC 3.1.6.14). Catalysed by N-acetylglucosamine-6-sulfatase: GNS.
(5) (Gal)1 (GlcNAc)2 (S)1 <=> (Gal)1 (GlcNAc)1 (S)1. G13074 + H2O <=> G01391 + N-Acetyl-D-glucosamine (R07809, EC 3.2.1.52). Catalysed by hexosaminidase: 141134725, 141134736.
* Alternative to steps 4-5: (Gal)1 (GlcNAc)2 (S)2 <=> (Gal)1 (GlcNAc)1 (S)1. G13073 + H2O <=> G01391 + N-Acetyl-D-glucosamine 6-sulfate (R07810, EC 3.2.1.52). Catalysed by hexosaminidase: 141134725, 141134736.

Tetrahydrobiopterin biosynthesis, GTP => BH4 (module M00842, complete in this genome)
(1) GTP <=> Formamidopyrimidine nucleoside triphosphate. GTP + H2O <=> Formamidopyrimidine nucleoside triphosphate (R00428, EC 3.5.4.16). Catalysed by GTP cyclohydrolase IA: GCH1 (141117269), 141141618.
(2) Formamidopyrimidine nucleoside triphosphate <=> 2,5-Diaminopyrimidine nucleoside triphosphate. Formamidopyrimidine nucleoside triphosphate + H2O <=> 2,5-Diaminopyrimidine nucleoside triphosphate + Formate (R05046, EC 3.5.4.16). Catalysed by GTP cyclohydrolase IA: GCH1, 141141618.
(3) 2,5-Diaminopyrimidine nucleoside triphosphate <=> 2,5-Diamino-6-(5'-triphosphoryl-3',4'-trihydroxy-2'-oxopentyl)-amino-4-oxopyrimidine (R05048, EC 3.5.4.16). Catalysed by GTP cyclohydrolase IA: GCH1, 141141618.
(4) 2,5-Diamino-6-(5'-triphosphoryl-3',4'-trihydroxy-2'-oxopentyl)-amino-4-oxopyrimidine <=> 7,8-Dihydroneopterin 3'-triphosphate. 7,8-Dihydroneopterin 3'-triphosphate + H2O <=> 2,5-Diamino-6-(5'-triphosphoryl-3',4'-trihydroxy-2'-oxopentyl)-amino-4-oxopyrimidine (R04639, EC 3.5.4.16). Catalysed by GTP cyclohydrolase IA: GCH1, 141141618.
(5) 7,8-Dihydroneopterin 3'-triphosphate <=> 6-Pyruvoyltetrahydropterin. 7,8-Dihydroneopterin 3'-triphosphate <=> 6-Pyruvoyltetrahydropterin + Triphosphate (R04286, EC 4.2.3.12). Catalysed by 6-pyruvoyltetrahydropterin/6-carboxytetrahydropterin synthase: 141146827.
(6) 6-Pyruvoyltetrahydropterin <=> Tetrahydrobiopterin. Reaction R08208. No gene is listed for this step.

Molybdenum cofactor biosynthesis, GTP => molybdenum cofactor (module M00880, complete in this genome)
(1) GTP <=> (8S)-3',8-Cyclo-7,8-dihydroguanosine 5'-triphosphate. GTP + S-Adenosyl-L-methionine + Reduced acceptor <=> (8S)-3',8-Cyclo-7,8-dihydroguanosine 5'-triphosphate + 5'-Deoxyadenosine + L-Methionine + Acceptor (R09394, EC 4.1.99.22). Catalysed by GTP 3',8-cyclase / cyclic pyranopterin monophosphate synthase: MOCS1 (141141069).
(2) (8S)-3',8-Cyclo-7,8-dihydroguanosine 5'-triphosphate <=> Precursor Z. (8S)-3',8-Cyclo-7,8-dihydroguanosine 5'-triphosphate + H2O <=> Precursor Z + Diphosphate (R11372, EC 4.6.1.17). Catalysed by GTP 3',8-cyclase / cyclic pyranopterin monophosphate synthase: MOCS1.
(3) Precursor Z <=> Molybdopterin. Precursor Z + 2 Thiocarboxy-[sulfur-carrier protein] <=> Molybdopterin + 2 Sulfur-carrier protein (R09395, EC 2.8.1.12). Catalysed by molybdopterin synthase catalytic subunit: 141133145.
(4) Molybdopterin <=> Adenylated molybdopterin. ATP + Molybdopterin <=> Diphosphate + Adenylated molybdopterin (R09726, EC 2.7.7.75). Catalysed by gephyrin: GPHN (141117686).
(5) Adenylated molybdopterin <=> Molybdoenzyme molybdenum cofactor. Adenylated molybdopterin + Molybdate <=> Molybdoenzyme molybdenum cofactor + AMP + H2O (R09735, EC 2.10.1.1). Catalysed by gephyrin: GPHN.

CMP-Neu5Ac/Neu5Gc biosynthesis, animals, UDP-GlcNAc => CMP-Neu5Ac => CMP-Neu5Gc (module M00955, complete in this genome)
(1) UDP-N-acetyl-alpha-D-glucosamine <=> N-Acetyl-D-mannosamine. UDP-N-acetyl-alpha-D-glucosamine + H2O <=> N-Acetyl-D-mannosamine + UDP (R00414, EC 3.2.1.183). Catalysed by bifunctional UDP-N-acetylglucosamine 2-epimerase / N-acetylmannosamine kinase: GNE (141102824).
(2) N-Acetyl-D-mannosamine <=> N-Acetyl-D-mannosamine 6-phosphate. ATP + N-Acetyl-D-mannosamine <=> ADP + N-Acetyl-D-mannosamine 6-phosphate (R02705, EC 2.7.1.60). Catalysed by bifunctional UDP-N-acetylglucosamine 2-epimerase / N-acetylmannosamine kinase: GNE.
(3) N-Acetyl-D-mannosamine 6-phosphate <=> N-Acetylneuraminate 9-phosphate. N-Acetylneuraminate 9-phosphate + Orthophosphate <=> N-Acetyl-D-mannosamine 6-phosphate + Phosphoenolpyruvate + H2O (R04435, EC 2.5.1.56, 2.5.1.57). Catalysed by sialic acid synthase: NANS (141102798).
(4) N-Acetylneuraminate 9-phosphate <=> N-Acetylneuraminate. N-Acetylneuraminate 9-phosphate + H2O <=> N-Acetylneuraminate + Orthophosphate (R01805, EC 3.1.3.29). Catalysed by N-acylneuraminate-9-phosphatase: NANP (141140643).
(5) N-Acetylneuraminate <=> CMP-N-acetylneuraminate. CTP + N-Acetylneuraminate <=> Diphosphate + CMP-N-acetylneuraminate (R01117, EC 2.7.7.43). Catalysed by N-acylneuraminate/3-deoxy-D-glycero-D-galacto-nononate cytidylyltransferase: CMAS (141132699).
(6) CMP-N-acetylneuraminate <=> CMP-N-glycoloylneuraminate. Reaction R01115. No gene is listed for this step.

Thyroid hormone biosynthesis, tyrosine => triiodothyronine/thyroxine (module M00043, complete in this genome)
(1) L-Tyrosine <=> 3-Iodo-L-tyrosine. Hydroiodic acid + 3-Iodo-L-tyrosine <=> Iodine + L-Tyrosine (R03539, EC 1.11.1.8). Catalysed by thyroid peroxidase: TPO (141141190).
(2) 3-Iodo-L-tyrosine <=> 3,5-Diiodo-L-tyrosine. Hydroiodic acid + 3,5-Diiodo-L-tyrosine <=> 3-Iodo-L-tyrosine + Iodine (R03973, EC 1.11.1.8). Catalysed by thyroid peroxidase: TPO.
(3) 3,5-Diiodo-L-tyrosine <=> Triiodothyronine. 3-Iodo-L-tyrosine + 3,5-Diiodo-L-tyrosine + Hydrogen peroxide <=> Triiodothyronine + Dehydroalanine + 2 H2O (R03953, EC 1.11.1.8). Catalysed by thyroid peroxidase: TPO.
(4) From the product of step 2: 3,5-Diiodo-L-tyrosine <=> Thyroxine. 2 3,5-Diiodo-L-tyrosine + Hydrogen peroxide <=> Thyroxine + Dehydroalanine + 2 H2O (R03208, EC 1.11.1.8). Catalysed by thyroid peroxidase: TPO.

Methionine degradation (module M00035, complete in this genome)
(1) L-Methionine <=> S-Adenosyl-L-methionine. Orthophosphate + Diphosphate + S-Adenosyl-L-methionine <=> ATP + L-Methionine + H2O (R00177, EC 2.5.1.6). Catalysed by S-adenosylmethionine synthetase: MAT1A (141106252), MAT2B (141132383), MAT2A (141133024).
(2) S-Adenosyl-L-methionine <=> S-Adenosyl-L-homocysteine. S-Adenosyl-L-methionine + DNA cytosine <=> S-Adenosyl-L-homocysteine + 5-Methylcytosine in DNA (R04858, EC 2.1.1.37). Catalysed by DNA (cytosine-5)-methyltransferase 1: DNMT1 (141133274); DNA (cytosine-5)-methyltransferase 3: DNMT3A (141139154), 141139158.
(3) S-Adenosyl-L-homocysteine <=> L-Homocysteine. S-Adenosyl-L-homocysteine + H2O <=> Adenosine + L-Homocysteine (R00192, EC 3.13.2.1). Catalysed by adenosylhomocysteinase: AHCY (141113310), AHCYL1 (141128536), AHCYL2 (141131732).
(4) L-Serine + L-Homocysteine <=> L-Cystathionine. L-Serine + L-Homocysteine <=> L-Cystathionine + H2O (R01290, EC 4.2.1.22). Catalysed by cystathionine beta-synthase: CBS (141129540).

Adenine ribonucleotide biosynthesis, IMP => ADP,ATP (module M00049, complete in this genome)
(1) IMP <=> N6-(1,2-Dicarboxyethyl)-AMP. GTP + IMP + L-Aspartate <=> GDP + Orthophosphate + N6-(1,2-Dicarboxyethyl)-AMP (R01135, EC 6.3.4.4). Catalysed by adenylosuccinate synthase: ADSS1 (141117083).
(2) N6-(1,2-Dicarboxyethyl)-AMP <=> AMP. N6-(1,2-Dicarboxyethyl)-AMP <=> Fumarate + AMP (R01083, EC 4.3.2.2). Catalysed by adenylosuccinate lyase: ADSL.
